Path2Models BMID000000142043: Methane metabolism
Organism: Chlamydophila pneumoniae AR39
12 reactions and 17 genes.
The model assigns no subsystems; reactions are grouped by the KEGG pathway of their KEGG reaction, so a group may be only a fragment of its pathway. Arrows are two-way because the pipeline did not curate directions.

1. D-fructose-1,6-bisphosphate D-glyceraldehyde-3-phosphate-lyase (glycerone-phosphate-forming) (MNXR2184_i), EC 4.1.2.13
   D-fructofuranose 1,6-bisphosphate(4-) <-> D-glyceraldehyde 3-phosphate + glycerone phosphate  (intracellular)
   Genes: CP0477 or MetaCyc_GI7B_492_MONOMER

2. 2-Phospho-D-glycerate 2,3-phosphomutase (MNXR4195_i), EC 5.4.2.1, 5.4.2.4
   3-phospho-D-glycerate <-> 2-phospho-D-glycerate  (intracellular)
   Genes: CP1006 or MetaCyc_GI7B_1041_MONOMER

3. 2-phospho-D-glycerate hydro-lyase (phosphoenolpyruvate-forming) (MNXR1898_i), EC 4.2.1.11
   H2O + phosphoenolpyruvate <-> 2-phospho-D-glycerate  (intracellular)
   Genes: CP1071 or MetaCyc_GI7B_1107_MONOMER

4. ATP:D-fructose-6-phosphate 1-phosphotransferase (MNXR39694_i), EC 2.7.1.11
   H(+) + D-fructofuranose 1,6-bisphosphate(4-) + ADP <-> ATP + beta-D-fructofuranose 6-phosphate(2-)  (intracellular)
   Genes: CP0559

5. D-Fructose-1,6-bisphosphate 1-phosphohydrolase (MNXR39683_i), EC 3.1.3.11
   H2O + D-fructofuranose 1,6-bisphosphate(4-) <-> beta-D-fructofuranose 6-phosphate(2-) + phosphate  (intracellular)
   Genes: CP0559

6. (S)-malate:NAD+ oxidoreductase (MNXR3464_i), EC 1.1.1.299, 1.1.1.37, 1.1.1.38
   H(+) + NADH(2-) + oxaloacetate <-> NAD(+) + (S)-malate  (intracellular)
   Genes: CP0824 or MetaCyc_GI7B_850_MONOMER

7. phosphate:oxaloacetate carboxy-lyase (adding phosphate;phosphoenolpyruvate-forming) (MNXR4381_i), EC 4.1.1.31
   H(+) + oxaloacetate + phosphate <-> CO(2) + H2O + phosphoenolpyruvate  (intracellular)
   Genes: CP1018

8. pyruvate:ferredoxin 2-oxidoreductase (CoA-acetylating) (MNXR56605_i), EC 1.2.7.-, 1.2.7.1
   H(+) + CO(2) + reduced ferredoxin + acetyl-CoA(4-) <-> CoA + oxidized ferredoxin + pyruvate  (intracellular)
   Genes: CP0452 or CP0453 or CP0454 or CP1037

9. ATP:pyruvate,water phosphotransferase (MNXR4414_i), EC 2.7.9.2
   H2O + pyruvate + ATP <-> 2 H(+) + AMP + phosphoenolpyruvate + phosphate  (intracellular)
   Genes: CP0677

10. 5,10-Methylenetetrahydrofolate:glycine hydroxymethyltransferase (MNXR2619_i), EC 2.1.2.1
   (6R)-5,10-methylenetetrahydrofolate + H2O + glycine <-> L-serine + (6S)-5,6,7,8-tetrahydrofolate  (intracellular)
   Genes: CP0232 or MetaCyc_GI7B_245_MONOMER

11. 5,10-methylenetetrahydromethanopterin:glycine hydroxymethyltransferase (MNXR18595_i), EC 2.1.2.-, 2.1.2.1
   H2O + glycine + 5,10-methylenetetrahydromethanopterin(3-) <-> L-serine + 5,6,7,8-tetrahydromethanopterin(3-)  (intracellular)
   Genes: CP0232

12. L-Serine:glyoxylate aminotransferase (MNXR5465_i), EC 2.6.1.45
   L-serine + glyoxylate <-> glycine + 3-hydroxypyruvate  (intracellular)
   Genes: CP0232